One subsystem of Path2Models BMID000000142110, a genome-scale metabolic model of Aggregatibacter actinomycetemcomitans D7S-1: 1 reaction and 1 gene.
The model assigns no subsystems; reactions are grouped by the KEGG pathway of their KEGG reaction, so a group may be only a fragment of its pathway. Arrows are two-way because the pipeline did not curate directions.

reaction | equation | compartment | EC | gene rule | PMID
(5-Glutamyl)-peptide:amino-acid 5-glutamyltransferase | H(+) + an L-amino acid + leukotriene C4 <-> 5-L-glutamyl amino acid + leukotriene D4 | intracellular | 2.3.2.2 | D7S_00199 | -

Subsystem: Arachidonic acid metabolism